One subsystem of AGORA2 Acinetobacter sp SH024, a genome-scale metabolic model of Acinetobacter sp SH024, version 2.01: 33 reactions and 44 genes.

1. (R)-2,3-Dihydroxy-3-methylpentanoate:NADP+ oxidoreductase, EC 1.1.1.86
   (R)-2,3-Dihydroxy-3-methylpentanoate + NADP+ ⇌ (R)-3-Hydroxy-3-methyl-2-oxopentanoate + H+ + NADPH  (cytosol)
   Genes: HMPREF0013_RS18225
   MetaNetX MNXR83171

2. (S)-2-Aceto-2-hydroxybutanoate isomerase, EC 1.1.1.86, 5.4.99.3
   (S)-2-Aceto-2-hydroxybutanoate ⇌ (R)-3-Hydroxy-3-methyl-2-oxopentanoate  (cytosol)
   Genes: HMPREF0013_RS18225
   MetaNetX MNXR76597

3. 3-hydroxyisobutyryl-CoA hydrolase, EC 3.1.2.4
   (S)-3-Hydroxyisobutyryl-CoA + H2O → 3-hydroxy-2-methylpropanoate + CoA + H+  (cytosol)
   Genes: HMPREF0013_RS07805 or HMPREF0013_RS22660
   MetaNetX MNXR32754

4. 3 hydroxyisobutyrate dehydrogenase, EC 1.1.1.31
   3-hydroxy-2-methylpropanoate + NAD+ → 2-methyl-3-oxopropanoate + H+ + NADH  (cytosol)
   Genes: (HMPREF0013_RS21795 or HMPREF0013_RS22680) or (HMPREF0013_RS09210 or HMPREF0013_RS17135 or HMPREF0013_RS13740 or HMPREF0013_RS0105765)
   MetaNetX MNXR2960

5. methylmalonate-semialdehyde dehydrogenase, EC 1.2.1.27
   2-methyl-3-oxopropanoate + CoA + NAD+ → CO2 + NADH + Propanoyl-CoA  (cytosol)
   Genes: HMPREF0013_RS06740 or HMPREF0013_RS22685
   MetaNetX MNXR3609

6. acyl-CoA dehydrogenase (Isobutiryl-CoA), EC 1.3.8.1
   2 isobutyryl-CoA(4-) + O2 → 2 2-Methylprop-2-enoyl-CoA + 2 H2O  (cytosol)
   Genes: HMPREF0013_RS22670 or HMPREF0013_RS08905 or HMPREF0013_RS10470 or HMPREF0013_RS14430 or HMPREF0013_RS07545 or HMPREF0013_RS23835 or HMPREF0013_RS20905 or HMPREF0013_RS22605 or HMPREF0013_RS14905 or HMPREF0013_RS08960 or HMPREF0013_RS13735
   MetaNetX MNXR428

7. 2-Methylpropanoyl-coa[c]:(acceptor) 2,3-oxidoreductase, EC 1.3.8.1, 1.3.8.7, 1.3.99.12
   FAD + isobutyryl-CoA(4-) ⇌ 2-Methylprop-2-enoyl-CoA + FADH2  (cytosol)
   Genes: HMPREF0013_RS07550
   MetaNetX MNXR81485

8. dihydroxy-acid dehydratase (2,3-dihydroxy-3-methylbutanoate), EC 4.2.1.9
   (R)-2,3-Dihydroxy-3-methylbutanoate → 3-methyl-2-oxobutanoate + H2O  (cytosol)
   Genes: HMPREF0013_RS18840
   MetaNetX MNXR68691

9. 3-methyl-2-oxobutanoate synthase, EC 2.3.3.13, 4.1.3.12
   3-Carboxy-3-hydroxy-4-methylpentanoate + CoA + H+ ⇌ 3-methyl-2-oxobutanoate + Acetyl-CoA + H2O  (cytosol)
   Genes: HMPREF0013_RS17975
   MetaNetX MNXR3135

10. Valine Transaminase, EC 2.6.1.42, 2.6.1.6
   2-Oxoglutarate + L-valine ⇌ 3-methyl-2-oxobutanoate + L-glutamate  (cytosol)
   Genes: HMPREF0013_RS22190
   KEGG R01214; MetaNetX MNXR96230

11. Isoleucine Transaminase, EC 2.6.1.42
   2-Oxoglutarate + L-isoleucine ⇌ 3-methyl-2-oxopentanoate + L-glutamate  (cytosol)
   Genes: HMPREF0013_RS22190
   Rhea 24804; KEGG R02199; MetaNetX MNXR96228

12. 2-oxoisovalerate dehydrogenase (acylating; 3-methyl-2-oxopentanoate), EC 1.2.1.25
   3-methyl-2-oxopentanoate + CoA + NAD+ → 2-methylbutanoyl-CoA(4-) + CO2 + NADH  (cytosol)
   MetaNetX MNXR79602

13. (S)-2-methylbutanoyl-coa[c]:acceptor 2,3-oxidoreductase, EC 1.3.8.1, 1.3.8.7, 1.3.99.12
   2-methylbutanoyl-CoA(4-) + FAD ⇌ 2-methylcrotonoyl-CoA(4-) + FADH2  (cytosol)
   Genes: HMPREF0013_RS07550
   MetaNetX MNXR81481

14. (S)-2-methylbutanoyl-CoA:oxygen 2,3-oxidoreductase, EC 1.3.8.1
   2 2-methylbutanoyl-CoA(4-) + O2 → 2 2-methylcrotonoyl-CoA(4-) + 2 H2O  (cytosol)
   Genes: HMPREF0013_RS06285 or (HMPREF0013_RS14905 or HMPREF0013_RS08960 or HMPREF0013_RS13735 or HMPREF0013_RS07545 or HMPREF0013_RS23835 or HMPREF0013_RS20905 or HMPREF0013_RS22605 or HMPREF0013_RS14430 or HMPREF0013_RS22670 or HMPREF0013_RS08905 or HMPREF0013_RS10470)
   MetaNetX MNXR79601

15. Leucine Transaminase, EC 2.6.1.42, 2.6.1.6, 2.6.1.67
   2-Oxoglutarate + L-leucine ⇌ 4-methyl-2-oxopentanoate + L-glutamate  (cytosol)
   Genes: HMPREF0013_RS22190
   Rhea 18324; KEGG R01090; MetaNetX MNXR96229

16. 2-oxoisovalerate dehydrogenase (acylating; 4-methyl-2-oxopentaoate), EC 1.2.1.25
   4-methyl-2-oxopentanoate + CoA + NAD+ ⇌ CO2 + Isovaleryl-CoA + NADH  (cytosol)
   MetaNetX MNXR3955

17. 3-Methylbutanoyl-CoA:(acceptor) 2,3-oxidoreductase, EC 1.3.8.4
   FAD + Isovaleryl-CoA ⇌ 3-methylbut-2-enoyl-CoA(4-) + FADH2  (cytosol)
   Genes: HMPREF0013_RS08830
   MetaNetX MNXR81484

18. Methylcrotonyl-CoA carboxylase, EC 6.4.1.4
   3-methylbut-2-enoyl-CoA(4-) + ATP + Bicarbonate ⇌ trans-3-methylglutaconyl-CoA(5-) + ADP + H+ + phosphate  (cytosol)
   Genes: HMPREF0013_RS08845 or (HMPREF0013_RS08835 and unknown gene)
   MetaNetX MNXR3438

19. (S)-3-Hydroxy-3-methylglutaryl-CoA hydro-lyase, EC 4.2.1.18
   Hydroxymethylglutaryl-CoA ⇌ trans-3-methylglutaconyl-CoA(5-) + H2O  (cytosol)
   Genes: HMPREF0013_RS08840
   MetaNetX MNXR3519

20. Dihydroxy-acid dehydratase (2,3-dihydroxy-3-methylpentanoate), EC 4.2.1.9
   (R)-2,3-Dihydroxy-3-methylpentanoate → 3-methyl-2-oxopentanoate + H2O  (cytosol)
   Genes: HMPREF0013_RS18840
   MetaNetX MNXR79704

21. 3-isopropylmalate dehydrogenase (EC 1.1.1.85)
   3-Carboxy-2-hydroxy-4-methylpentanoate + NAD+ ⇌ 3-Carboxy-4-methyl-2-oxopentanoate + H+ + NADH  (cytosol)
   Genes: HMPREF0013_RS17705
   MetaNetX MNXR3132

22. 3-isopropylmalate dehydratase, EC 4.2.1.33
   3-Carboxy-2-hydroxy-4-methylpentanoate ⇌ 2-Isopropylmaleate + H2O  (cytosol)
   Genes: HMPREF0013_RS0105565 or HMPREF0013_RS0105560 or (HMPREF0013_RS0105565 and HMPREF0013_RS0105560)
   MetaNetX MNXR3134

23. 2-isopropylmalate hydratase, EC 4.2.1.33
   2-Isopropylmaleate + H2O ⇌ 3-Carboxy-3-hydroxy-4-methylpentanoate  (cytosol)
   Genes: HMPREF0013_RS0105565 or HMPREF0013_RS0105560 or (HMPREF0013_RS0105560 and HMPREF0013_RS0105565)
   MetaNetX MNXR3133

24. ketol-acid reductoisomerase (2,3-dihydroxy-3-methylbutanoate), EC 1.1.1.86
   (R)-2,3-Dihydroxy-3-methylbutanoate + NADP+ ⇌ (S)-2-Acetolactate + H+ + NADPH  (cytosol)
   Genes: HMPREF0013_RS18225
   MetaNetX MNXR69294

25. 2-Acetolactate pyruvate-lyase (carboxylating), EC 2.2.1.6
   (S)-2-Acetolactate + Thiamine diphosphate ⇌ Hydroxy ethyl Thiamin diphosphate + Pyruvate  (cytosol)
   Genes: HMPREF0013_RS18215 and HMPREF0013_RS18220
   MetaNetX MNXR70454

26. (S)-2-Aceto-2-hydroxybutanoate pyruvate-lyase (carboxylating), EC 2.2.1.6
   2-Oxobutanoate + Hydroxy ethyl Thiamin diphosphate ⇌ (S)-2-Aceto-2-hydroxybutanoate + Thiamine diphosphate  (cytosol)
   Genes: HMPREF0013_RS18215 and HMPREF0013_RS18220
   MetaNetX MNXR79679

27. pyruvatethiamin diphosphate acetaldehydetransferase, EC 2.2.1.6
   H+ + Pyruvate + Thiamine diphosphate → CO2 + Hydroxy ethyl Thiamin diphosphate  (cytosol)
   Genes: HMPREF0013_RS15385 or (HMPREF0013_RS18215 and HMPREF0013_RS18220) or HMPREF0013_RS19500
   MetaNetX MNXR73600

28. Lipoamide synthase, EC 1.2.4.1
   S-Acetyldihydrolipoamide + Thiamine diphosphate → Hydroxy ethyl Thiamin diphosphate + lipoamide  (cytosol)
   Genes: HMPREF0013_RS19500
   MetaNetX MNXR79609

29. (S)-2-Acetolactate isomerase, EC 5.4.99.3, 1.1.1.86
   (S)-2-Acetolactate ⇌ 2-Oxo-3-hydroxyisovalerate  (cytosol)
   Genes: HMPREF0013_RS18225
   MetaNetX MNXR74397

30. ketol-acid reductoisomerase (2,3-dihydroxy-3-methylbutanoate), EC 1.1.1.86
   (R)-2,3-Dihydroxy-3-methylbutanoate + NADP+ ⇌ 2-Oxo-3-hydroxyisovalerate + H+ + NADPH  (cytosol)
   Genes: HMPREF0013_RS18225
   MetaNetX MNXR74267

31. 2-Methylacetyl-CoA thiolase, EC 2.3.1.16
   2-methylacetoacetyl-CoA(4-) + CoA → Acetyl-CoA + Propanoyl-CoA  (cytosol)
   Genes: HMPREF0013_RS17130 or HMPREF0013_RS13240 or HMPREF0013_RS0105760 or HMPREF0013_RS21900 or HMPREF0013_RS07185
   MetaNetX MNXR342

32. methylmalonate-semialdehyde dehydrogenase (malonic semialdehyde), EC 1.2.1.27
   CoA + 3-oxopropanoate + NAD+ → Acetyl-CoA + CO2 + NADH  (cytosol)
   Genes: HMPREF0013_RS22685 or HMPREF0013_RS06740
   MetaNetX MNXR3607

33. 3-oxoacid CoA-transferase (Succinyl-CoA: acetoacetate), EC 2.8.3.5
   Acetoacetate + Succinyl-CoA → Acetoacetyl-CoA + Succinate  (cytosol)
   Genes: HMPREF0013_RS0105080

Subsystem: Valine, leucine, and isoleucine metabolism